One subsystem of ecoli (jotech/gapseq), a genome-scale metabolic model of an organism or community that the file does not name: 30 reactions and 24 genes.

1. L-Glutamate:NAD+ oxidoreductase (deaminating), EC 1.4.1.3
   H2O + NAD + L-Glutamate <=> H+ + NH3 + NADH + 2-Oxoglutarate  (cytosol)
   Genes: NP_416275.1

2. (S)-malate:NAD+ oxidoreductase, EC 1.1.1.37
   NAD + L-Malate <=> H+ + NADH + Oxaloacetate  (cytosol)
   Genes: NP_417703.1

3. acetyl-CoA:oxaloacetate C-acetyltransferase (thioester-hydrolysing), EC 2.3.3.3, 2.3.3.16, 2.3.3.1
   H2O + Acetyl-CoA + Oxaloacetate => H+ + CoA + Citrate  (cytosol)
   Genes: NP_414867.1 or NP_415248.1

4. citrate hydroxymutase, EC 4.2.1.3
   Citrate <=> Isocitrate  (cytosol)
   Genes: NP_414660.1 or NP_414868.1 or NP_415292.2 or NP_415792.1

5. Isocitrate:NADP+ oxidoreductase (decarboxylating), EC 1.1.1.42
   NADP + Isocitrate => CO2 + NADPH + 2-Oxoglutarate  (cytosol)
   Genes: NP_415654.1

6. Isocitrate:NADP+ oxidoreductase (decarboxylating), EC 1.1.1.42
   NADP + Isocitrate <=> H+ + NADPH + Oxalosuccinate  (cytosol)
   Genes: NP_415654.1

7. oxalosuccinate carboxy-lyase (2-oxoglutarate-forming), EC 1.1.1.42
   H+ + Oxalosuccinate => CO2 + 2-Oxoglutarate  (cytosol)
   Genes: NP_415654.1

8. Isocitrate:NADP+ oxidoreductase, EC 1.1.1.42
   NADP + D-threo-Isocitric acid <=> H+ + NADPH + Oxalosuccinate  (cytosol)
   Genes: NP_415654.1

9. Isocitrate:NADP+ oxidoreductase, EC 1.1.1.42
   NADP + D-erythro-Isocitric acid <=> H+ + NADPH + Oxalosuccinate  (cytosol)
   Genes: NP_415654.1

10. isocitrate hydro-lyase (cis-aconitate-forming), EC 4.2.1.3
   Isocitrate <=> H2O + cis-Aconitate  (cytosol)
   Genes: NP_414660.1 or NP_414868.1 or NP_415292.2 or NP_415792.1

11. citrate hydro-lyase (cis-aconitate-forming), EC 4.2.1.3
   Citrate <=> H2O + cis-Aconitate  (cytosol)
   Genes: NP_414660.1 or NP_414868.1 or NP_415292.2 or NP_415792.1

12. isocitrate hydro-lyase (cis-aconitate-forming), EC 4.2.1.3
   D-threo-Isocitric acid <=> H2O + cis-Aconitate  (cytosol)
   Genes: NP_414660.1 or NP_414868.1 or NP_415292.2 or NP_415792.1

13. isocitrate hydro-lyase (cis-aconitate-forming), EC 4.2.1.3
   D-erythro-Isocitric acid <=> H2O + cis-Aconitate  (cytosol)
   Genes: NP_414660.1 or NP_414868.1 or NP_415292.2 or NP_415792.1

14. citrate hydroxymutase, EC 4.2.1.3
   Citrate <=> D-threo-Isocitric acid  (cytosol)
   Genes: NP_414660.1 or NP_414868.1 or NP_415292.2 or NP_415792.1

15. Isocitrate:NADP+ oxidoreductase (decarboxylating), EC 1.1.1.42
   NADP + D-threo-Isocitric acid => CO2 + NADPH + 2-Oxoglutarate  (cytosol)
   Genes: NP_415654.1

16. citrate hydroxymutase, EC 4.2.1.3
   Citrate <=> D-erythro-Isocitric acid  (cytosol)
   Genes: NP_414660.1 or NP_414868.1 or NP_415292.2 or NP_415792.1

17. Isocitrate:NADP+ oxidoreductase (decarboxylating), EC 1.1.1.42
   NADP + D-erythro-Isocitric acid => CO2 + NADPH + 2-Oxoglutarate  (cytosol)
   Genes: NP_415654.1

18. (R)-Methylmalonyl-CoA CoA-carbonylmutase, EC 5.4.99.2
   L-methylmalonyl-CoA <=> Succinyl-CoA  (cytosol)
   Genes: NP_417392.1

19. Succinate:CoA ligase (ADP-forming), EC 6.2.1.5
   ATP + CoA + Succinate <=> Phosphate + ADP + Succinyl-CoA  (cytosol)
   Genes: NP_415256.1 and NP_415257.1

20. succinyl-CoA:mesaconate CoA-transferase, EC 2.8.3.26
   H+ + Succinyl-CoA + Mesaconate => Succinate + Mesaconyl-CoA  (cytosol)
   Genes: NP_416872.4

21. fumarate reductase complex (i.e. FRD, involved in anaerobic respiration, repressed in aerobic respiration), EC 1.3.5.1
   Succinate + Ubiquinone-8 => Fumarate + Ubiquinol-8  (cytosol)
   Genes: (NP_415251.1 or NP_417069.1 or NP_418577.1 or NP_418578.1) and NP_418575.1 and NP_418576.1

22. (S)-malate hydro-lyase (fumarate-forming), EC 4.2.1.2
   L-Malate <=> H2O + Fumarate  (cytosol)
   Genes: NP_416128.1 or NP_416129.1 or NP_417404.1 or NP_418546.1 or NP_418562.4

23. fumarate reductase, EC 1.3.5.1
   Fumarate + Menaquinol 8 => Succinate + Menaquinone 8  (cytosol)
   Genes: (NP_415251.1 or NP_417069.1 or NP_418577.1 or NP_418578.1) and NP_418575.1 and NP_418576.1

24. Succinic dehydrogenase, EC 1.3.5.1
   Succinate + Ubiquinone-6 => Fumarate + Ubiquinol-6  (cytosol)
   Genes: (NP_415251.1 or NP_417069.1 or NP_418577.1 or NP_418578.1) and NP_418575.1 and NP_418576.1

25. fumarate reductase, EC 1.3.5.1
   Fumarate + 2-Demethylmenaquinol 8 => Succinate + 2-Demethylmenaquinone 8  (cytosol)
   Genes: (NP_415251.1 or NP_417069.1 or NP_418577.1 or NP_418578.1) and NP_418575.1 and NP_418576.1

26. succinate dehydrogenase (menaquinol 7:0 proton), EC 1.3.5.1
   Fumarate [cytosol] + mql7 [extracellular space] <=> Succinate [cytosol] + Menaquinone 7 [extracellular space]
   Genes: (NP_415251.1 or NP_417069.1 or NP_418577.1 or NP_418578.1) and NP_418575.1 and NP_418576.1

27. fumarate reductase, EC 1.3.5.1
   Fumarate + Menaquinol6 => Succinate + Menaquinone6  (cytosol)
   Genes: (NP_415251.1 or NP_417069.1 or NP_418577.1 or NP_418578.1) and NP_418575.1 and NP_418576.1

28. succinate dehydrogenase (methylmenaquinol 7: 0proton), EC 1.3.5.1
   Fumarate [cytosol] + methymenaquinol 7 [extracellular space] => Succinate [cytosol] + methylmenaquinone 7 [extracellular space]
   Genes: (NP_415251.1 or NP_417069.1 or NP_418577.1 or NP_418578.1) and NP_418575.1 and NP_418576.1

29. Itaconate:CoA ligase (ADP-forming), EC 6.2.1.5
   H+ + ATP + CoA + Itaconate <=> Phosphate + ADP + Itaconyl-CoA  (cytosol)
   Genes: NP_415256.1 and NP_415257.1

30. 3-(3,5-Diiodo-4-hydroxyphenyl)lactate:NAD+ oxidoreductase, EC 1.1.1.37
   NAD + 3-(3,5-Diiodo-4-hydroxyphenyl)lactate <=> H+ + NADH + 3,5-Diiodo-4-hydroxyphenylpyruvate  (cytosol)
   Genes: NP_417703.1

Subsystem: methylaspartate cycle